One subsystem of S45_minglc_871_04-11-2021 (andreas-wagner-uzh/community-assembly-2022), a genome-scale metabolic model of an organism or community that the file does not name: 7 reactions.
The model file names no subsystems; reactions are grouped by the subsystem or pathway that their identifiers have in BiGG, VMH, KEGG or MetaCyc, so a group may be only a fragment of its pathway.

reaction | equation | compartment | EC | gene rule | PMID
CTP aminohydrolase | H2O + CTP => NH3 + UTP | cytosol | - | - | -
5,6-Dihydrouracil:NADP+ oxidoreductase | NADP + 56dura <=> NADPH + H+ + ura | cytosol | - | - | -
5,6-Dihydrouracil amidohydrolase | H2O + 56dura => 3-Ureidopropanoate | cytosol | - | - | -
(S)-Dihydroorotate:oxygen oxidoreductase | O2 + dhor-S <=> H2O2 + orot | cytosol | - | - | -
dCTP aminohydrolase (dUMP-forming) | 2 H2O + dCTP => PPi + NH3 + dump | cytosol | - | - | -
dTTP:uridine 5'-phosphotransferase | uri + TTP => ump + dTDP | cytosol | - | - | -
Cytidine:orthophosphate alpha-D-ribosyltransferase | csn + Ribose 1-phosphate => Phosphate + cytd | cytosol | - | - | -

Subsystem: Pyrimidine metabolism